Exchange and demand reactions in Saccharomyces cerevisiae S288C (part 4 of 4)
Subsystem of pcSecYeast_NG (edkerk/pcSecYeastSpecies), a genome-scale metabolic model of Saccharomyces cerevisiae S288C. It holds 6714 reactions.

Boundary reactions, cytoplasm, leaves the system: Mach_Ribosome_Assembly_Factors_complex; Mach_proteasome_complex; YBL004W_misfolding; YBL027W_misfolding; YBL041W_misfolding; YBL072C_misfolding; YBL087C_misfolding; YBL092W_misfolding; YBR031W_misfolding; YBR048W_misfolding; YBR082C_misfolding; YBR084C_A_misfolding; YBR181C_misfolding; YBR189W_misfolding; YBR191W_misfolding; YBR267W_misfolding; YCR031C_misfolding; YDL007W_misfolding; YDL061C_misfolding; YDL075W_misfolding; YDL081C_misfolding; YDL082W_misfolding; YDL083C_misfolding; YDL097C_misfolding; YDL130W_misfolding; YDL133C_A_misfolding; YDL136W_misfolding; YDL147W_misfolding; YDL184C_misfolding; YDL191W_misfolding; YDR012W_misfolding; YDR025W_misfolding; YDR064W_misfolding; YDR101C_misfolding; YDR363W_A_misfolding; YDR382W_misfolding; YDR394W_misfolding; YDR418W_misfolding; YDR427W_misfolding; YDR447C_misfolding; YDR450W_misfolding; YDR471W_misfolding; YDR500C_misfolding; YEL054C_misfolding; YER012W_misfolding; YER021W_misfolding; YER056C_A_misfolding; YER074W_misfolding; YER094C_misfolding; YER102W_misfolding; YER117W_misfolding; YER131W_misfolding; YER143W_misfolding; YFL007W_misfolding; YFL034C_A_misfolding; YFR004W_misfolding; YFR010W_misfolding; YFR031C_A_misfolding; YFR032C_A_misfolding; YFR050C_misfolding; YFR052W_misfolding; YGL011C_misfolding; YGL019W_misfolding; YGL030W_misfolding; YGL031C_misfolding; YGL048C_misfolding; YGL076C_misfolding; YGL099W_misfolding; YGL103W_misfolding; YGL123W_misfolding; YGL135W_misfolding; YGL141W_misfolding; YGL147C_misfolding; YGL173C_misfolding; YGL189C_misfolding; YGR027C_misfolding; YGR034W_misfolding; YGR085C_misfolding; YGR118W_misfolding; YGR135W_misfolding; YGR148C_misfolding; YGR214W_misfolding; YGR253C_misfolding; YHL001W_misfolding; YHL015W_misfolding; YHL030W_misfolding; YHL033C_misfolding; YHR010W_misfolding; YHR021C_misfolding; YHR027C_misfolding; YHR141C_misfolding; YHR170W_misfolding; YHR200W_misfolding; YHR203C_misfolding; YIL018W_misfolding; YIL035C_misfolding; YIL052C_misfolding; YIL069C_misfolding; YIL075C_misfolding; YIL133C_misfolding; YIR012W_misfolding; YJL001W_misfolding; YJL122W_misfolding; YJL136C_misfolding; YJL177W_misfolding; YJL189W_misfolding; YJL190C_misfolding; YJL191W_misfolding; YJR094W_A_misfolding; YJR123W_misfolding; YJR145C_misfolding; YKL006W_misfolding; YKL143W_misfolding; YKL145W_misfolding; YKL156W_misfolding; YKL180W_misfolding; YKR057W_misfolding; YLL045C_misfolding; YLR009W_misfolding; YLR022C_misfolding; YLR029C_misfolding; YLR048W_misfolding; YLR061W_misfolding; YLR074C_misfolding; YLR075W_misfolding; YLR185W_misfolding; YLR264W_misfolding; YLR287C_A_misfolding; YLR325C_misfolding; YLR333C_misfolding; YLR340W_misfolding; YLR344W_misfolding; YLR367W_misfolding; YLR387C_misfolding; YLR388W_misfolding; YLR397C_misfolding; YLR406C_misfolding; YLR421C_misfolding; YLR441C_misfolding; YLR448W_misfolding; YML024W_misfolding; YML026C_misfolding; YML063W_misfolding; YML073C_misfolding; YML092C_misfolding; YMR116C_misfolding; YMR121C_misfolding; YMR142C_misfolding; YMR143W_misfolding; YMR194W_misfolding.

Boundary reactions, cytoplasm, leaves the system: YMR230W_misfolding; YMR242C_misfolding; YMR285C_misfolding; YMR314W_misfolding; YNL067W_misfolding; YNL069C_misfolding; YNL096C_misfolding; YNL110C_misfolding; YNL112W_misfolding; YNL162W_misfolding; YNL163C_misfolding; YNL178W_misfolding; YNL224C_misfolding; YNL301C_misfolding; YNL302C_misfolding; YOL038W_misfolding; YOL039W_misfolding; YOL040C_misfolding; YOL120C_misfolding; YOL121C_misfolding; YOL127W_misfolding; YOR039W_misfolding; YOR061W_misfolding; YOR063W_misfolding; YOR096W_misfolding; YOR117W_misfolding; YOR157C_misfolding; YOR182C_misfolding; YOR234C_misfolding; YOR259C_misfolding; YOR261C_misfolding; YOR267C_misfolding; YOR293W_misfolding; YOR312C_misfolding; YOR362C_misfolding; YOR369C_misfolding; YPL012W_misfolding; YPL079W_misfolding; YPL081W_misfolding; YPL090C_misfolding; YPL131W_misfolding; YPL143W_misfolding; YPL169C_misfolding; YPL198W_misfolding; YPL211W_misfolding; YPL217C_misfolding; YPL220W_misfolding; YPL249C_A_misfolding; YPR016C_misfolding; YPR043W_misfolding; YPR102C_misfolding; YPR103W_misfolding; YPR108W_misfolding; YPR132W_misfolding; dummyER_folding; dummyER_sp; dummy.

Boundary reactions, cytoplasm, closed by default: lipid backbone; lipid chain.

Boundary reactions, mitochondrion, leaves the system: Q0045_misfolding; Q0080_misfolding; Q0085_misfolding; Q0105_misfolding; Q0130_misfolding; Q0250_misfolding; Q0275_misfolding; YAL039C_misfolding; YAL044C_misfolding; YAR035W_misfolding; YBL013W_misfolding; YBL030C_misfolding; YBL045C_misfolding; YBL064C_misfolding; YBL080C_misfolding; YBL098W_misfolding; YBL099W_misfolding; YBR003W_misfolding; YBR026C_misfolding; YBR035C_misfolding; YBR039W_misfolding; YBR084W_misfolding; YBR085W_misfolding; YBR147W_misfolding; YBR176W_misfolding; YBR192W_misfolding; YBR221C_misfolding; YBR263W_misfolding; YBR291C_misfolding; YCL004W_misfolding; YCL009C_misfolding; YCL017C_misfolding; YCL064C_misfolding; YCR024C_misfolding; YDL004W_misfolding; YDL066W_misfolding; YDL067C_misfolding; YDL085W_misfolding; YDL120W_misfolding; YDL131W_misfolding; YDL142C_misfolding; YDL171C_misfolding; YDL174C_misfolding; YDL178W_misfolding; YDL198C_misfolding; YDL215C_misfolding; YDR019C_misfolding; YDR036C_misfolding; YDR058C_misfolding; YDR148C_misfolding; YDR178W_misfolding; YDR204W_misfolding; YDR231C_misfolding; YDR232W_misfolding; YDR234W_misfolding; YDR236C_misfolding; YDR256C_misfolding; YDR268W_misfolding; YDR298C_misfolding; YDR322C_A_misfolding; YDR376W_misfolding; YDR377W_misfolding; YDR487C_misfolding; YDR508C_misfolding; YDR529C_misfolding; YDR538W_misfolding; YEL006W_misfolding; YEL039C_misfolding; YER014W_misfolding; YER053C_misfolding; YER061C_misfolding; YER069W_misfolding; YER073W_misfolding; YER086W_misfolding; YER087W_misfolding; YER141W_misfolding; YER170W_misfolding; YER178W_misfolding; YER183C_misfolding; YFL030W_misfolding; YFR033C_misfolding; YGL063W_misfolding; YGL080W_misfolding; YGL104C_misfolding; YGL119W_misfolding; YGL125W_misfolding; YGL187C_misfolding; YGL191W_misfolding; YGL256W_misfolding; YGR012W_misfolding; YGR046W_misfolding; YGR062C_misfolding; YGR096W_misfolding; YGR110W_misfolding; YGR171C_misfolding; YGR183C_misfolding; YGR193C_misfolding; YGR243W_misfolding; YGR244C_misfolding; YGR255C_misfolding; YGR286C_misfolding; YGR287C_misfolding; YHL018W_misfolding; YHR001W_A_misfolding; YHR002W_misfolding; YHR008C_misfolding; YHR011W_misfolding; YHR037W_misfolding; YHR051W_misfolding; YHR067W_misfolding; YHR091C_misfolding; YHR100C_misfolding; YHR162W_misfolding; YHR208W_misfolding; YIL006W_misfolding; YIL094C_misfolding; YIL111W_misfolding; YIL125W_misfolding; YIL134W_misfolding; YIL155C_misfolding; YIL160C_misfolding; YJL003W_misfolding; YJL045W_misfolding; YJL046W_misfolding; YJL071W_misfolding; YJL133W_misfolding; YJL166W_misfolding; YJL180C_misfolding; YJL200C_misfolding; YJR016C_misfolding; YJR019C_misfolding; YJR048W_misfolding; YJR051W_misfolding; YJR077C_misfolding; YJR095W_misfolding; YJR121W_misfolding; YKL016C_misfolding; YKL026C_misfolding; YKL029C_misfolding; YKL055C_misfolding; YKL085W_misfolding; YKL087C_misfolding; YKL106W_misfolding; YKL120W_misfolding; YKL132C_misfolding; YKL141W_misfolding; YKL148C_misfolding; YKL150W_misfolding; YKL192C_misfolding; YKL194C_misfolding.

Boundary reactions, mitochondrion, leaves the system: YKR052C_misfolding; YKR066C_misfolding; YLL001W_misfolding; YLL041C_misfolding; YLL060C_misfolding; YLR089C_misfolding; YLR142W_misfolding; YLR164W_misfolding; YLR201C_misfolding; YLR239C_misfolding; YLR295C_misfolding; YLR342W_misfolding; YLR348C_misfolding; YLR355C_misfolding; YLR382C_misfolding; YLR393W_misfolding; YLR395C_misfolding; YML008C_misfolding; YML042W_misfolding; YML054C_misfolding; YML081C_A_misfolding; YML086C_misfolding; YML110C_misfolding; YML120C_misfolding; YMR056C_misfolding; YMR062C_misfolding; YMR083W_misfolding; YMR108W_misfolding; YMR110C_misfolding; YMR145C_misfolding; YMR189W_misfolding; YMR207C_misfolding; YMR241W_misfolding; YMR243C_misfolding; YMR256C_misfolding; YMR267W_misfolding; YMR293C_misfolding; YMR301C_misfolding; YNL003C_misfolding; YNL037C_misfolding; YNL052W_misfolding; YNL071W_misfolding; YNL073W_misfolding; YNL130C_misfolding; YNL169C_misfolding; YNL256W_misfolding; YNL315C_misfolding; YNR001C_misfolding; YNR041C_misfolding; YOL033W_misfolding; YOL077W_A_misfolding; YOL096C_misfolding; YOL140W_misfolding; YOR040W_misfolding; YOR065W_misfolding; YOR100C_misfolding; YOR108W_misfolding; YOR125C_misfolding; YOR130C_misfolding; YOR136W_misfolding; YOR142W_misfolding; YOR176W_misfolding; YOR196C_misfolding; YOR221C_misfolding; YOR222W_misfolding; YOR226C_misfolding; YOR241W_misfolding; YOR285W_misfolding; YOR286W_misfolding; YOR316C_misfolding; YOR334W_misfolding; YOR374W_misfolding; YPL040C_misfolding; YPL059W_misfolding; YPL078C_misfolding; YPL097W_misfolding; YPL104W_misfolding; YPL132W_misfolding; YPL134C_misfolding; YPL135W_misfolding; YPL148C_misfolding; YPL172C_misfolding; YPL188W_misfolding; YPL206C_misfolding; YPL252C_misfolding; YPL271W_misfolding; YPR001W_misfolding; YPR006C_misfolding; YPR011C_misfolding; YPR020W_misfolding; YPR021C_misfolding; YPR047W_misfolding; YPR058W_misfolding; YPR113W_misfolding; YPR140W_misfolding; YPR191W_misfolding; YLR059C_misfolding; YOR004W_misfolding.

Boundary reactions, endoplasmic reticulum, leaves the system: YAL022C_misfolding_acc; YAL023C_M9_misfolding_acc; YAL026C_misfolding_acc; YAL053W_M9_misfolding_acc; YAR071W_M9_misfolding_acc; YBL011W_misfolding_acc; YBL020W_misfolding_acc; YBL042C_misfolding_acc; YBL082C_misfolding_acc; YBL091C_misfolding_acc; YBR002C_misfolding_acc; YBR004C_GPI_G6_M9_misfolding_acc; YBR021W_misfolding_acc; YBR023C_misfolding_acc; YBR029C_misfolding_acc; YBR036C_M9_misfolding_acc; YBR038W_M9_misfolding_acc; YBR041W_M9_misfolding_acc; YBR058C_A_misfolding_acc; YBR068C_misfolding_acc; YBR069C_misfolding_acc; YBR070C_misfolding_acc; YBR092C_M9_misfolding_acc; YBR093C_M9_misfolding_acc; YBR097W_misfolding_acc; YBR110W_M9_misfolding_acc; YBR127C_misfolding_acc; YBR132C_misfolding_acc; YBR159W_misfolding_acc; YBR161W_misfolding_acc; YBR183W_misfolding_acc; YBR199W_misfolding_acc; YBR229C_M9_misfolding_acc; YBR235W_misfolding_acc; YBR241C_M9_misfolding_acc; YBR243C_misfolding_acc; YBR265W_misfolding_acc; YBR293W_M9_misfolding_acc; YBR294W_M9_misfolding_acc; YBR295W_misfolding_acc; YBR296C_misfolding_acc; YBR298C_misfolding_acc; YBR299W_misfolding_acc; YCL005W_A_misfolding_acc; YCL025C_misfolding_acc; YCL035C_DSB_misfolding_acc; YCL038C_misfolding_acc; YCL043C_DSB_M9_misfolding_acc; YCL052C_M9_misfolding_acc; YCL069W_M9_misfolding_acc; YCR010C_misfolding_acc; YCR011C_M9_misfolding_acc; YCR024C_A_misfolding_acc; YCR028C_misfolding_acc; YCR034W_misfolding_acc; YCR037C_M9_misfolding_acc; YCR048W_misfolding_acc; YCR068W_M9_misfolding_acc; YCR075C_M9_misfolding_acc; YCR083W_DSB_misfolding_acc; YCR098C_M9_misfolding_acc; YDL015C_misfolding_acc; YDL024C_M9_misfolding_acc; YDL052C_misfolding_acc; YDL093W_M9_misfolding_acc; YDL095W_M9_misfolding_acc; YDL210W_misfolding_acc; YDL245C_misfolding_acc; YDL247W_misfolding_acc; YDR038C_misfolding_acc; YDR039C_misfolding_acc; YDR040C_misfolding_acc; YDR044W_DSB_misfolding_acc; YDR046C_misfolding_acc; YDR062W_misfolding_acc; YDR093W_misfolding_acc; YDR105C_misfolding_acc; YDR135C_misfolding_acc; YDR196C_misfolding_acc; YDR261C_M9_misfolding_acc; YDR270W_misfolding_acc; YDR284C_misfolding_acc; YDR294C_misfolding_acc; YDR297W_misfolding_acc; YDR302W_misfolding_acc; YDR342C_M9_misfolding_acc; YDR343C_M9_misfolding_acc; YDR345C_M9_misfolding_acc; YDR352W_misfolding_acc; YDR353W_DSB_misfolding_acc; YDR367W_misfolding_acc; YDR371W_M9_misfolding_acc; YDR373W_misfolding_acc; YDR384C_misfolding_acc; YDR387C_misfolding_acc; YDR437W_GPI_G6_misfolding_acc; YDR452W_M9_misfolding_acc; YDR453C_DSB_misfolding_acc; YDR456W_M9_misfolding_acc; YDR481C_M9_misfolding_acc; YDR483W_M9_misfolding_acc; YDR497C_M9_misfolding_acc; YDR503C_misfolding_acc; YDR513W_DSB_misfolding_acc; YDR536W_M9_misfolding_acc; YEL004W_misfolding_acc; YEL017C_A_misfolding_acc; YEL024W_DSB_misfolding_acc; YEL027W_misfolding_acc; YEL031W_misfolding_acc; YEL042W_M9_misfolding_acc; YEL051W_misfolding_acc; YEL063C_misfolding_acc; YEL069C_misfolding_acc; YER005W_misfolding_acc; YER019W_misfolding_acc; YER026C_misfolding_acc; YER056C_misfolding_acc; YER060W_misfolding_acc; YER060W_A_misfolding_acc; YER070W_DSB_misfolding_acc; YER091C_misfolding_acc; YER119C_misfolding_acc; YFL011W_M9_misfolding_acc; YFL018C_DSB_misfolding_acc; YFL054C_misfolding_acc; YFL055W_misfolding_acc; YFR019W_misfolding_acc; YGL001C_misfolding_acc; YGL006W_misfolding_acc; YGL008C_misfolding_acc; YGL012W_misfolding_acc; YGL022W_M9_misfolding_acc; YGL027C_M9_misfolding_acc; YGL038C_M9_misfolding_acc; YGL047W_misfolding_acc; YGL055W_misfolding_acc; YGL065C_M9_misfolding_acc; YGL077C_M9_misfolding_acc; YGL084C_misfolding_acc; YGL142C_GPI_G6_misfolding_acc; YGL156W_misfolding_acc; YGL167C_misfolding_acc; YGL186C_misfolding_acc; YGL225W_M9_misfolding_acc; YGL255W_misfolding_acc; YGR020C_misfolding_acc; YGR032W_misfolding_acc; YGR036C_misfolding_acc; YGR055W_misfolding_acc.

Boundary reactions, endoplasmic reticulum, leaves the system: YGR060W_misfolding_acc; YGR065C_misfolding_acc; YGR121C_misfolding_acc; YGR138C_misfolding_acc; YGR143W_M9_misfolding_acc; YGR157W_misfolding_acc; YGR170W_misfolding_acc; YGR175C_misfolding_acc; YGR191W_misfolding_acc; YGR209C_DSB_misfolding_acc; YGR216C_GPI_G6_misfolding_acc; YGR227W_M9_misfolding_acc; YGR247W_misfolding_acc; YGR260W_misfolding_acc; YGR282C_M9_misfolding_acc; YGR289C_M9_misfolding_acc; YGR292W_misfolding_acc; YHL003C_M9_misfolding_acc; YHL016C_misfolding_acc; YHL036W_misfolding_acc; YHR007C_misfolding_acc; YHR039C_A_misfolding_acc; YHR042W_misfolding_acc; YHR072W_misfolding_acc; YHR079C_M9_misfolding_acc; YHR092C_M9_misfolding_acc; YHR094C_M9_misfolding_acc; YHR096C_M9_misfolding_acc; YHR106W_DSB_misfolding_acc; YHR123W_misfolding_acc; YHR190W_misfolding_acc; YHR215W_M9_misfolding_acc; YIL009W_misfolding_acc; YIL010W_DSB_misfolding_acc; YIL013C_M9_misfolding_acc; YIL023C_M9_misfolding_acc; YIL043C_misfolding_acc; YIL048W_misfolding_acc; YIL066C_DSB_misfolding_acc; YIL099W_misfolding_acc; YIL124W_misfolding_acc; YIL162W_M9_misfolding_acc; YIR028W_misfolding_acc; YIR037W_DSB_misfolding_acc; YIR038C_misfolding_acc; YJL062W_GPI_G6_M9_misfolding_acc; YJL091C_GPI_G6_misfolding_acc; YJL097W_misfolding_acc; YJL100W_misfolding_acc; YJL129C_M9_misfolding_acc; YJL134W_misfolding_acc; YJL137C_OG_M1_misfolding_acc; YJL139C_M9_misfolding_acc; YJL196C_misfolding_acc; YJL198W_misfolding_acc; YJL212C_M9_misfolding_acc; YJL214W_M9_misfolding_acc; YJL219W_M9_misfolding_acc; YJR001W_misfolding_acc; YJR013W_GPI_G6_misfolding_acc; YJR040W_misfolding_acc; YJR073C_misfolding_acc; YJR104C_DSB_misfolding_acc; YJR131W_DSB_M9_misfolding_acc; YJR143C_M9_misfolding_acc; YJR152W_misfolding_acc; YJR153W_M9_misfolding_acc; YJR158W_misfolding_acc; YJR160C_misfolding_acc; YKL004W_M9_misfolding_acc; YKL008C_M9_misfolding_acc; YKL080W_misfolding_acc; YKL094W_misfolding_acc; YKL103C_M9_misfolding_acc; YKL146W_misfolding_acc; YKL165C_GPI_G6_M9_misfolding_acc; YKL174C_misfolding_acc; YKL188C_M9_misfolding_acc; YKL212W_misfolding_acc; YKL217W_misfolding_acc; YKL220C_M9_misfolding_acc; YKR031C_misfolding_acc; YKR039W_misfolding_acc; YKR053C_M9_misfolding_acc; YKR058W_OG_M1_misfolding_acc; YKR061W_M9_misfolding_acc; YKR093W_misfolding_acc; YLL015W_M9_misfolding_acc; YLL028W_misfolding_acc; YLL031C_GPI_G6_M9_misfolding_acc; YLL043W_misfolding_acc; YLL048C_M9_misfolding_acc; YLL051C_M9_misfolding_acc; YLL052C_misfolding_acc; YLL053C_misfolding_acc; YLL061W_misfolding_acc; YLR020C_misfolding_acc; YLR038C_DSB_misfolding_acc; YLR043C_DSB_misfolding_acc; YLR047C_M9_misfolding_acc; YLR056W_misfolding_acc; YLR057W_DSB_M9_misfolding_acc; YLR081W_misfolding_acc; YLR092W_misfolding_acc; YLR100W_misfolding_acc; YLR109W_DSB_misfolding_acc; YLR130C_misfolding_acc; YLR138W_misfolding_acc; YLR155C_M9_misfolding_acc; YLR157C_M9_misfolding_acc; YLR158C_M9_misfolding_acc; YLR160C_M9_misfolding_acc; YLR214W_M9_misfolding_acc; YLR237W_misfolding_acc; YLR240W_misfolding_acc; YLR242C_M9_misfolding_acc; YLR244C_misfolding_acc; YLR260W_misfolding_acc; YLR286C_M9_misfolding_acc; YLR299W_M9_misfolding_acc; YLR300W_M9_misfolding_acc; YLR305C_misfolding_acc; YLR307W_M9_misfolding_acc; YLR308W_M9_misfolding_acc; YLR372W_misfolding_acc; YLR386W_misfolding_acc; YLR447C_misfolding_acc; YLR450W_M9_misfolding_acc; YML059C_misfolding_acc; YML075C_M9_misfolding_acc; YML123C_misfolding_acc; YML125C_misfolding_acc; YML130C_DSB_M9_misfolding_acc; YMR006C_GPI_G6_M9_misfolding_acc; YMR008C_GPI_G6_M9_misfolding_acc; YMR011W_M9_misfolding_acc; YMR013C_misfolding_acc; YMR015C_misfolding_acc; YMR054W_misfolding_acc; YMR058W_M9_misfolding_acc; YMR087W_DSB_misfolding_acc; YMR088C_M9_misfolding_acc; YMR162C_misfolding_acc; YMR202W_misfolding_acc; YMR272C_misfolding_acc; YMR281W_misfolding_acc; YMR296C_misfolding_acc; YMR298W_misfolding_acc; YMR306W_M9_misfolding_acc; YMR319C_misfolding_acc.

Boundary reactions, endoplasmic reticulum, leaves the system: YNL029C_M9_misfolding_acc; YNL038W_GPI_G6_misfolding_acc; YNL048W_M9_misfolding_acc; YNL065W_misfolding_acc; YNL101W_misfolding_acc; YNL142W_M9_misfolding_acc; YNL192W_misfolding_acc; YNL219C_misfolding_acc; YNL268W_misfolding_acc; YNL270C_misfolding_acc; YNL275W_misfolding_acc; YNL280C_misfolding_acc; YNL318C_misfolding_acc; YNL325C_misfolding_acc; YNR008W_misfolding_acc; YNR013C_misfolding_acc; YNR016C_misfolding_acc; YNR019W_misfolding_acc; YNR030W_misfolding_acc; YNR056C_misfolding_acc; YNR060W_M9_misfolding_acc; YNR067C_M9_misfolding_acc; YNR072W_misfolding_acc; YOL011W_GPI_G6_M9_misfolding_acc; YOL020W_misfolding_acc; YOL065C_misfolding_acc; YOL075C_M9_misfolding_acc; YOL092W_M9_misfolding_acc; YOL103W_M9_misfolding_acc; YOL122C_misfolding_acc; YOL130W_misfolding_acc; YOL152W_misfolding_acc; YOL156W_M9_misfolding_acc; YOR002W_misfolding_acc; YOR011W_misfolding_acc; YOR067C_misfolding_acc; YOR071C_misfolding_acc; YOR081C_M9_misfolding_acc; YOR099W_M9_misfolding_acc; YOR149C_GPI_G6_M9_misfolding_acc; YOR161C_M9_misfolding_acc; YOR171C_misfolding_acc; YOR175C_misfolding_acc; YOR190W_M9_misfolding_acc; YOR192C_misfolding_acc; YOR245C_misfolding_acc; YOR270C_misfolding_acc; YOR273C_misfolding_acc; YOR306C_M9_misfolding_acc; YOR311C_M9_misfolding_acc; YOR321W_M9_misfolding_acc; YOR332W_misfolding_acc; YOR348C_M9_misfolding_acc; YOR377W_misfolding_acc; YOR381W_M9_misfolding_acc; YOR384W_M9_misfolding_acc; YPL036W_misfolding_acc; YPL053C_M9_misfolding_acc; YPL057C_misfolding_acc; YPL060W_M9_misfolding_acc; YPL076W_GPI_G6_misfolding_acc; YPL087W_misfolding_acc; YPL091W_DSB_misfolding_acc; YPL092W_misfolding_acc; YPL096C_A_misfolding_acc; YPL147W_M9_misfolding_acc; YPL175W_GPI_G6_misfolding_acc; YPL189W_misfolding_acc; YPL221W_M9_misfolding_acc; YPL227C_M9_misfolding_acc; YPL234C_misfolding_acc; YPL244C_M9_misfolding_acc; YPL265W_misfolding_acc; YPL274W_M9_misfolding_acc; YPR003C_misfolding_acc; YPR026W_M9_misfolding_acc; YPR036W_misfolding_acc; YPR121W_misfolding_acc; YPR138C_misfolding_acc; YPR139C_M9_misfolding_acc; YPR156C_misfolding_acc; YPR159W_M9_misfolding_acc; YPR183W_misfolding_acc; YPR192W_misfolding_acc; sec_BIP_NEFS_complex; sec_PDI1_ERV2_Ero1p_complex; sec_Rot2p_complex; sec_Kar2p_complex; sec_Pdi1p_complex; sec_Mnl1p_Pdi1p_complex; sec_pdi1p_ero1p_complex; sec_acc_Kar2p_complex; B4GALT1_DSB_OG_M1_M9_misfolding_acc; MDS1_OG_M1_M9_misfolding_acc; MGAT1_DSB_misfolding_acc; ManII_OG_M1_M9_misfolding_acc; Mgat2_DSB_M9_misfolding_acc; ST3GAL3_DSB_M9_misfolding_acc; YAL007C_misfolding_acc; YAR002C_A_misfolding_acc; YBL040C_misfolding_acc; YBL050W_misfolding_acc; YBR170C_misfolding_acc; YBR171W_M9_misfolding_acc; YBR201W_misfolding_acc; YBR254C_misfolding_acc; YBR283C_misfolding_acc; YCL001W_misfolding_acc; YCR017C_GPI_G6_M9_misfolding_acc; YCR044C_misfolding_acc; YCR067C_M9_misfolding_acc; YDL126C_misfolding_acc; YDL145C_misfolding_acc; YDL192W_misfolding_acc; YDL232W_misfolding_acc; YDR057W_DSB_M9_misfolding_acc; YDR086C_misfolding_acc; YDR238C_misfolding_acc; YDR246W_misfolding_acc; YDR292C_misfolding_acc; YDR331W_DSB_GPI_G6_M9_misfolding_acc; YDR358W_misfolding_acc; YDR434W_GPI_G6_M9_misfolding_acc; YDR472W_misfolding_acc; YEL002C_M9_misfolding_acc; YER001W_M9_misfolding_acc; YER019C_A_misfolding_acc; YER083C_M9_misfolding_acc; YER087C_B_misfolding_acc; YER100W_misfolding_acc; YFL025C_GPI_G6_M9_misfolding_acc; YFL038C_misfolding_acc; YFR051C_misfolding_acc; YGL020C_misfolding_acc; YGL137W_misfolding_acc; YGL200C_misfolding_acc; YGL226C_A_misfolding_acc; YGR048W_misfolding_acc; YGR199W_M9_misfolding_acc; YGR284C_misfolding_acc; YHR108W_misfolding_acc; YHR188C_DSB_GPI_G6_M9_misfolding_acc; YHR204W_M9_misfolding_acc; YIL004C_misfolding_acc; YIL016W_misfolding_acc; YIL030C_misfolding_acc; YIL039W_M9_misfolding_acc; YIL076W_misfolding_acc; YIR022W_M9_misfolding_acc; YJL002C_M9_misfolding_acc.

Boundary reactions, endoplasmic reticulum, leaves the system: YJL034W_misfolding_acc; YJR010C_A_misfolding_acc; YKL073W_M9_misfolding_acc; YKL135C_misfolding_acc; YKL154W_misfolding_acc; YKR068C_misfolding_acc; YLR066W_M9_misfolding_acc; YLR078C_misfolding_acc; YLR088W_GPI_G6_M9_misfolding_acc; YLR207W_M9_misfolding_acc; YLR378C_misfolding_acc; YLR459W_GPI_G6_misfolding_acc; YML012W_misfolding_acc; YML013W_misfolding_acc; YML019W_DSB_misfolding_acc; YML029W_misfolding_acc; YML055W_misfolding_acc; YML077W_misfolding_acc; YMR022W_misfolding_acc; YMR149W_misfolding_acc; YMR264W_misfolding_acc; YNL287W_misfolding_acc; YNR006W_misfolding_acc; YNR026C_M9_misfolding_acc; YOL013C_misfolding_acc; YOL031C_M9_misfolding_acc; YOR036W_misfolding_acc; YOR069W_misfolding_acc; YOR085W_misfolding_acc; YOR103C_misfolding_acc; YOR106W_misfolding_acc; YOR115C_misfolding_acc; YOR254C_misfolding_acc; YPL010W_misfolding_acc; YPL085W_misfolding_acc; YPL094C_misfolding_acc; YPL210C_misfolding_acc; YPL218W_misfolding_acc; YPR029C_misfolding_acc; YPR037C_DSB_misfolding_acc; YPR173C_misfolding_acc; YLL024C_misfolding_acc; dummyER_DSB_GPI_G6_OG_M1_M9_misfolding_acc.

Boundary reactions, nucleus, leaves the system: YAL062W_misfolding; YAR015W_misfolding; YBL033C_misfolding; YBR034C_misfolding; YBR046C_misfolding; YBR111C_misfolding; YBR117C_misfolding; YBR145W_misfolding; YBR244W_misfolding; YBR249C_misfolding; YBR252W_misfolding; YCL047C_misfolding; YCL050C_misfolding; YCR053W_misfolding; YDL042C_misfolding; YDL080C_misfolding; YDL205C_misfolding; YDL236W_misfolding; YDR009W_misfolding; YDR035W_misfolding; YDR098C_misfolding; YDR173C_misfolding; YDR191W_misfolding; YDR208W_misfolding; YDR315C_misfolding; YDR354W_misfolding; YDR408C_misfolding; YDR440W_misfolding; YDR454C_misfolding; YDR530C_misfolding; YEL058W_misfolding; YER037W_misfolding; YER042W_misfolding; YER152C_misfolding; YER163C_misfolding; YER174C_misfolding; YFL001W_misfolding; YFL017C_misfolding; YGL026C_misfolding; YGL040C_misfolding; YGL253W_misfolding; YGR010W_misfolding; YGR043C_misfolding; YGR144W_misfolding; YGR180C_misfolding; YGR208W_misfolding; YGR267C_misfolding; YHR043C_misfolding; YHR074W_misfolding; YHR119W_misfolding; YJL026W_misfolding; YJL168C_misfolding; YJR057W_misfolding; YJR105W_misfolding; YJR139C_misfolding; YKR043C_misfolding; YKR072C_misfolding; YLR245C_misfolding; YLR258W_misfolding; YLR328W_misfolding; YLR354C_misfolding; YLR420W_misfolding; YML004C_misfolding; YML082W_misfolding; YML106W_misfolding; YML126C_misfolding; YMR099C_misfolding; YMR226C_misfolding; YNL267W_misfolding; YNL292W_misfolding; YOL052C_misfolding; YOL068C_misfolding; YOL143C_misfolding; YOR074C_misfolding; YOR095C_misfolding; YOR323C_misfolding; YOR375C_misfolding; YPL015C_misfolding; YPL111W_misfolding; YPL212C_misfolding; YPL268W_misfolding; YPR060C_misfolding; YPR062W_misfolding; YPR069C_misfolding; YDL092W_misfolding; YKL122C_misfolding; YMR276W_misfolding; YPL243W_misfolding; YAL025C_misfolding; YBR142W_misfolding; YBR247C_misfolding; YCL031C_misfolding; YCL054W_misfolding; YCL059C_misfolding; YCR057C_misfolding; YCR072C_misfolding; YDL014W_misfolding; YDL031W_misfolding; YDL148C_misfolding; YDL153C_misfolding; YDL213C_misfolding; YDR021W_misfolding; YDR060W_misfolding; YDR087C_misfolding; YDR312W_misfolding; YDR324C_misfolding; YDR339C_misfolding; YDR365C_misfolding; YDR412W_misfolding; YDR449C_misfolding; YDR496C_misfolding; YEL026W_misfolding; YEL055C_misfolding; YER002W_misfolding; YER006W_misfolding; YER082C_misfolding; YER126C_misfolding; YER127W_misfolding; YFL002C_misfolding; YFR001W_misfolding; YGL029W_misfolding; YGL078C_misfolding; YGL111W_misfolding; YGL120C_misfolding; YGL171W_misfolding; YGL246C_misfolding; YGR081C_misfolding; YGR090W_misfolding; YGR103W_misfolding; YGR128C_misfolding; YGR159C_misfolding; YGR245C_misfolding; YGR251W_misfolding; YGR276C_misfolding; YGR280C_misfolding; YHR052W_misfolding; YHR065C_misfolding; YHR066W_misfolding; YHR085W_misfolding; YHR088W_misfolding; YHR148W_misfolding; YHR169W_misfolding; YHR196W_misfolding; YHR197W_misfolding; YIL091C_misfolding; YIL148W_misfolding; YIR026C_misfolding; YJL010C_misfolding; YJL033W_misfolding; YJL050W_misfolding.

Boundary reactions, nucleus, leaves the system: YJL069C_misfolding; YJL109C_misfolding; YJR002W_misfolding; YJR041C_misfolding; YKL009W_misfolding; YKL010C_misfolding; YKL014C_misfolding; YKL021C_misfolding; YKL078W_misfolding; YKL082C_misfolding; YKL099C_misfolding; YKL172W_misfolding; YKL186C_misfolding; YKR024C_misfolding; YKR060W_misfolding; YKR081C_misfolding; YKR094C_misfolding; YLL008W_misfolding; YLL011W_misfolding; YLL034C_misfolding; YLR002C_misfolding; YLR068W_misfolding; YLR106C_misfolding; YLR129W_misfolding; YLR167W_misfolding; YLR175W_misfolding; YLR186W_misfolding; YLR197W_misfolding; YLR221C_misfolding; YLR222C_misfolding; YLR276C_misfolding; YLR336C_misfolding; YLR409C_misfolding; YLR430W_misfolding; YLR449W_misfolding; YML074C_misfolding; YML093W_misfolding; YMR049C_misfolding; YMR093W_misfolding; YMR128W_misfolding; YMR229C_misfolding; YMR290C_misfolding; YNL002C_misfolding; YNL061W_misfolding; YNL075W_misfolding; YNL182C_misfolding; YNL227C_misfolding; YNR038W_misfolding; YNR053C_misfolding; YNR054C_misfolding; YOL010W_misfolding; YOL041C_misfolding; YOL077C_misfolding; YOL144W_misfolding; YOR048C_misfolding; YOR078W_misfolding; YOR206W_misfolding; YOR272W_misfolding; YOR287C_misfolding; YOR294W_misfolding; YOR310C_misfolding; YPL043W_misfolding; YPL093W_misfolding; YPL126W_misfolding; YPL146C_misfolding; YPR112C_misfolding; YPR137W_misfolding; YPR143W_misfolding; YPR144C_misfolding.

Boundary reactions, vacuole, leaves the system: YBL039C_misfolding; YNL129W_misfolding.

Boundary reactions, lipid particle, leaves the system: YBR042C_misfolding; YBR204C_misfolding; YLL012W_misfolding; YMR101C_misfolding; YMR313C_misfolding.

Boundary reactions, peroxisome, leaves the system: YBR180W_misfolding; YDL078C_misfolding; YGL205W_misfolding; YGR154C_misfolding; YKR009C_misfolding; YLR151C_misfolding; YLR284C_misfolding; YNL202W_misfolding.

Boundary reactions, endoplasmic reticulum membrane, leaves the system: sec_SRPC_complex; sec_SRC_complex; sec_SEC61C_complex; sec_SSH1C_complex; sec_SPC_complex; sec_Ssa1_Ydj1_Snl1_complex; sec_SEC61SEC63C_complex; sec_Get1_Get2_complex; sec_GPIR_complex; sec_Bst1p_complex; sec_Per1p_complex; sec_Gup1p_complex; sec_Cwh43p_Gpi7p_Mcd4p_complex; sec_Ted1p_complex; sec_Pmt2p_Pmt5p_Pmt1p_Pmt6p_Pmt4p_Pmt3p_complex; sec_OSTC_complex; sec_Cwh41p_complex; sec_Mns1p_complex; sec_Cue1p_Ubc6p_Ubc7p_Yos9p_Hrd1p_Hrd3p_Der1p_Usa1p_complex; sec_Cue1p_Ubc6p_Ubc7p_Doa10p_complex; sec_Sbh1p_Sss1p_Ssh1p_Cdc48p_Ubx2p_Ufd1p_Npl4p_complex; sec_Cue1p_Ubc6p_Ubc7p_Hrd1p_Hrd3p_Der1p_complex; sec_Sec12p_Sar1p_Sec23p_Sec24p_Emp24p_Erp1p_Erp2p_Erv25p_Bos1p_Bet1p_complex; sec_Sec13p_Sec31p_Sec16p_Sed4p_Sec5p_Sec17p_complex; sec_Sec12p_Sar1p_Sec23p_Sec24p_Bet1p_Bos1p_complex; sec_Sec12p_Sar1p_Sec23p_Sec24p_Erv29p_Bet1p_Bos1p_complex.

Boundary reactions, Golgi membrane, leaves the system: sec_Ypt1p_Uso1p_bug1p_Bet3p_Bet5p_Trs20p_Trs23p_Trs31p_Trs33p_complex; sec_ManI_complex; sec_ManII_complex; sec_GnTI_complex; sec_GnTII_complex; sec_GalT_complex; sec_SiaT_complex; sec_Kre2p_ktr1p_ktr3p_complex; sec_Mnn1p_complex; sec_Arf1p_Gea1p_Gea2p_Rer1p_Erd2p_Cop1p_Sec26p_Sec27p_Sec21p_Ret2p_Sec28p_Ret3p_complex; sec_Rer1p_Ret2p_Cop1p_Sec27p_Sec21p_Bet1p_complex.